L-leucine degradation I in an organism or community that the file does not name
Subsystem of akk_GCF_023516715.1 (Zhangjyfree/fast-mic-manuscript), a genome-scale metabolic model of an organism or community that the file does not name. It holds 7 reactions and 2 genes.

1. L-Leucine:2-oxoglutarate aminotransferase, EC 2.6.1.42
   2-Oxoglutarate + L-Leucine ⇌ L-Glutamate + 4MOP  (cytosol)

2. L-Valine:2-oxoglutarate aminotransferase, EC 2.6.1.42
   2-Oxoglutarate + L-Valine ⇌ L-Glutamate + 3-Methyl-2-oxobutanoate  (cytosol)

3. L-Isoleucine:2-oxoglutarate aminotransferase, EC 2.6.1.42
   2-Oxoglutarate + L-Isoleucine ⇌ L-Glutamate + 3MOP  (cytosol)

4. (S)-3-methyl-2-oxopentanoate:NAD+ 2-oxidoreductase (CoA-methylbutanoylating), EC 1.2.1.25
   NAD + CoA + 3MOP → CO2 + NADH + 2-Methylbutyryl-CoA  (cytosol)
   Genes: NZ_JAMGSI010000002_1_395

5. 3-methyl-2-oxobutanoate:NAD+ oxidoreductase (CoA-mehtylpropanoylating), EC 1.2.1.25
   NAD + CoA + 3-Methyl-2-oxobutanoate → CO2 + NADH + Isobutyryl-CoA  (cytosol)
   Genes: NZ_JAMGSI010000002_1_395

6. 4-methyl-2-oxopentanoate:NAD+ oxidoreductase (CoA-mehtylpropanoylating), EC 1.2.1.25
   NAD + CoA + 4MOP → CO2 + NADH + Isovaleryl-CoA  (cytosol)
   Genes: NZ_JAMGSI010000002_1_395

7. 3-Methylcrotonoyl-CoA:carbon-dioxide ligase (ADP-forming), EC 6.4.1.4
   ATP + H2CO3 + Dimethylacryloyl-CoA → Phosphate + H+ + ADP + 3-Methylglutaconyl-CoA  (cytosol)
   Genes: NZ_JAMGSI010000001_1_13

Genes: NZ_JAMGSI010000002_1_395, NZ_JAMGSI010000001_1_13